One subsystem of GCA_001314995.1 (dienerlab/2026_strain_course), a genome-scale metabolic model of an organism or community that the file does not name: 3 reactions and 1 gene.

reaction | equation | compartment | EC | gene rule | PMID
2-iminopropanoate deaminase | H2O + 2-iminiopropanoate -> Pyruvate + NH3 | cytosol | 3.5.99.10 | - | -
5,10-Methylenetetrahydrofolate:glycine hydroxymethyltransferase | H2O + Glycine + 5-10-Methylenetetrahydrofolate <-> L-Serine + Tetrahydrofolate | cytosol | 2.1.2.1 | CP012938_1_893 | -
5,10-methylenetetrahydromethanopterin:glycine hydroxymethyltransferase | L-Serine + H4MPT -> H2O + Glycine + 5,10-Methylenetetrahydromethanopterin | cytosol | 2.1.2.1 | CP012938_1_893 | - Closed in the default model.

Subsystem: glycine betaine degradation I